# Ubiquinone and other terpenoid-quinone biosynthesis - Acinetobacter sp. 2019-01-05
KEGG pathway aczq00130
Organism: Acinetobacter sp. 2019-01-05 (Prokaryotes > Bacteria > other Gammaproteobacteria > Acinetobacter)
Projected from a reference pathway through KEGG orthologs, so not all of it need apply to this organism.
Only part of this genome's gene assignments is listed here.
Class: Metabolism > Metabolism of cofactors and vitamins

Ubiquinone (UQ), also called coenzyme Q, and plastoquinone (PQ) are electron carriers in oxidative phosphorylation and photosynthesis, respectively. The quinoid nucleus of ubiquinone is derived from the shikimate pathway; 4-hydroxybenzoate is directly formed from chorismate in bacteria, while it can be formed from either chorismate or tyrosine in yeast. The following biosynthesis of terpenoid moiety involves reactions of prenylation, decarboxylation, and three hydroxylations alternating with three methylations. The order of these reactions are somewhat different between bacteria and yeast. Phylloquinone (vitamin K1), menaquinone (vitamin K2), and tocopherol (vitamin E) are fat-soluble vitamins. Phylloquinone is a compound present in all photosynthetic plants serving as a cofactor for photosystem I-mediated electron transport. Menaquinone is an obligatory component of the electron-transfer pathway in bacteria.

Reactions
* 4-Hydroxybenzoate + all-trans-Polyprenyl diphosphate => 4-Hydroxy-3-polyprenylbenzoate. all-trans-Polyprenyl diphosphate + 4-Hydroxybenzoate <=> 4-Hydroxy-3-polyprenylbenzoate + Diphosphate (R05000, EC 2.5.1.39). Catalysed by 4-hydroxybenzoate polyprenyltransferase: ubiA (SC192_05585).
* 2-Polyprenyl-6-hydroxyphenol => 2-Polyprenyl-6-methoxyphenol. 2-Polyprenyl-6-hydroxyphenol + S-Adenosyl-L-methionine <=> 2-Polyprenyl-6-methoxyphenol + S-Adenosyl-L-homocysteine (R08769, EC 2.1.1.222). Catalysed by 2-polyprenyl-6-hydroxyphenyl methylase / 3-demethylubiquinone-9 3-methyltransferase: ubiG (SC192_18215).
* 2-Polyprenyl-6-methoxyphenol => 2-Methoxy-6-all-trans-polyprenyl-1,4-benzoquinol. 2-Polyprenyl-6-methoxyphenol + Oxygen <=> 2-Methoxy-6-all-trans-polyprenyl-1,4-benzoquinol + H2O (R12658, EC 1.14.13.-). Catalysed by 2-octaprenyl-6-methoxyphenol hydroxylase: ubiH (SC192_13220).
* 3-Demethylubiquinol => Ubiquinol. S-Adenosyl-L-methionine + 3-Demethylubiquinol <=> S-Adenosyl-L-homocysteine + Ubiquinol (R12657, EC 2.1.1.64). Catalysed by 2-polyprenyl-6-hydroxyphenyl methylase / 3-demethylubiquinone-9 3-methyltransferase: ubiG.
* 2-Polyprenyl-6-methoxyphenol + Oxygen <=> 2-Polyprenyl-6-methoxy-1,4-benzoquinone + H2O (R08773, EC 1.14.13.-). Catalysed by 2-octaprenyl-6-methoxyphenol hydroxylase: ubiH.
